Fatty acid synthesis in Escherichia coli 3431
Subsystem of AGORA2 Escherichia coli 3431, a genome-scale metabolic model of Escherichia coli 3431, version 2.01. It holds 132 reactions and 12 genes.

1. 2-methylpropionyl-ACPmalonyl-[acyl-carrier-protein] C-acyltransferase (decarboxylating), EC 2.3.1.41
   2-methylpropionyl-ACP,isobutyryl-ACP + H+ + Malonyl-[acyl-carrier protein] => 4-methyl-3-oxo-pentanoyl-ACP + acyl carrier protein + CO2  (cytosol)
   Genes: EC3431_RS15910 and EC3431_RS15930

2. 4-methyl-3-oxo-pentanoyl-ACPNADP+ oxidoreductase, EC 1.1.1.100
   4-methyl-3-oxo-pentanoyl-ACP + H+ + NADPH <=> 4-methyl-3-hydroxy-pentanoyl-ACP + NADP+  (cytosol)
   Genes: EC3431_RS12375 or EC3431_RS15920

3. 3-methylbutanoyl-ACPmalonyl-[acyl-carrier-protein] C-acyltransferase (decarboxylating), EC 2.3.1.41
   3-methylbutanoyl-ACP,isovaleryl-ACP + H+ + Malonyl-[acyl-carrier protein] => 5-methyl-3-oxo-hexanoyl-ACP + acyl carrier protein + CO2  (cytosol)
   Genes: EC3431_RS15910 and EC3431_RS15930

4. 5-methyl-3-oxo-hexanoyl-ACPNADP+ oxidoreductase, EC 1.1.1.100
   5-methyl-3-oxo-hexanoyl-ACP + H+ + NADPH <=> 5-methyl-3-hydroxy-hexanoyl-ACP + NADP+  (cytosol)
   Genes: EC3431_RS12375 or EC3431_RS15920

5. 5-methyl-3-hydroxy-hexanoyl-ACP hydro-lyase, EC 4.2.1.59
   5-methyl-3-hydroxy-hexanoyl-ACP => 5-methyl-trans-hex-2-enoyl-ACP + H2O  (cytosol)

6. 5-methyl-trans-hex-2-enoyl-ACPNAD+ oxidoreductase (A-specific), EC 1.3.1.9
   5-methyl-trans-hex-2-enoyl-ACP + H+ + NADH => 5-methyl-hexanoyl-ACP + NAD+  (cytosol)
   Genes: EC3431_RS20920

7. 5-methyl-hexanoyl-ACPmalonyl-[acyl-carrier-protein] C-acyltransferase (decarboxylating), EC 2.3.1.41
   5-methyl-hexanoyl-ACP + H+ + Malonyl-[acyl-carrier protein] => 7-methyl-3-oxo-octanoyl-ACP + acyl carrier protein + CO2  (cytosol)
   Genes: EC3431_RS15930 and EC3431_RS15910

8. 7-methyl-3-oxo-octanoyl-ACPNADP+ oxidoreductase, EC 1.1.1.100
   7-methyl-3-oxo-octanoyl-ACP + H+ + NADPH <=> 7-methyl-3-hydroxy-octanoyl-ACP + NADP+  (cytosol)
   Genes: EC3431_RS12375 or EC3431_RS15920

9. 7-methyl-3-hydroxy-octanoyl-ACP hydro-lyase, EC 4.2.1.59
   7-methyl-3-hydroxy-octanoyl-ACP => 7-methyl-trans-oct-2-enoyl-ACP + H2O  (cytosol)

10. 7-methyl-trans-oct-2-enoyl-ACPNAD+ oxidoreductase (A-specific), EC 1.3.1.9
   7-methyl-trans-oct-2-enoyl-ACP + H+ + NADH => 7-methyl-octanoyl-ACP + NAD+  (cytosol)
   Genes: EC3431_RS20920

11. 7-methyl-octanoyl-ACPmalonyl-[acyl-carrier-protein] C-acyltransferase (decarboxylating), EC 2.3.1.41
   7-methyl-octanoyl-ACP + H+ + Malonyl-[acyl-carrier protein] => 9-methyl-3-oxo-decanoyl-ACP + acyl carrier protein + CO2  (cytosol)
   Genes: EC3431_RS15910 and EC3431_RS15930

12. 9-methyl-3-oxo-decanoyl-ACPNADP+ oxidoreductase, EC 1.1.1.100
   9-methyl-3-oxo-decanoyl-ACP + H+ + NADPH <=> 9-methyl-3-hydroxy-decanoyl-ACP + NADP+  (cytosol)
   Genes: EC3431_RS12375 or EC3431_RS15920

13. 9-methyl-3-hydroxy-decanoyl-ACP hydro-lyase, EC 4.2.1.59
   9-methyl-3-hydroxy-decanoyl-ACP => 9-methyl-trans-dec-2-enoyl-ACP + H2O  (cytosol)

14. 9-methyl-trans-dec-2-enoyl-ACPNAD+ oxidoreductase (A-specific), EC 1.3.1.9
   9-methyl-trans-dec-2-enoyl-ACP + H+ + NADH => 9-methyl-decanoyl-ACP + NAD+  (cytosol)
   Genes: EC3431_RS20920

15. 9-methyl-decanoyl-ACPmalonyl-[acyl-carrier-protein] C-acyltransferase (decarboxylating), EC 2.3.1.41
   9-methyl-decanoyl-ACP + H+ + Malonyl-[acyl-carrier protein] => 11-methyl-3-oxo-dodecanoyl-ACP + acyl carrier protein + CO2  (cytosol)
   Genes: EC3431_RS15930 and EC3431_RS15910

16. 11-methyl-3-oxo-dodecanoyl-ACPNADP+ oxidoreductase, EC 1.1.1.100
   11-methyl-3-oxo-dodecanoyl-ACP + H+ + NADPH <=> 11-methyl-3-hydroxy-dodecanoyl-ACP + NADP+  (cytosol)
   Genes: EC3431_RS12375 or EC3431_RS15920

17. 11-methyl-3-hydroxy-dodecanoyl-ACP hydro-lyase, EC 4.2.1.59
   11-methyl-3-hydroxy-dodecanoyl-ACP => 11-methyl-trans-dodec-2-enoyl-ACP + H2O  (cytosol)

18. 11-methyl-trans-dodec-2-enoyl-ACPNAD+ oxidoreductase (A-specific), EC 1.3.1.9
   11-methyl-trans-dodec-2-enoyl-ACP + H+ + NADH => 11-methyl-dodecanoyl-ACP + NAD+  (cytosol)
   Genes: EC3431_RS20920

19. 11-methyl-dodecanoyl-ACPmalonyl-[acyl-carrier-protein] C-acyltransferase (decarboxylating), EC 2.3.1.41
   11-methyl-dodecanoyl-ACP + H+ + Malonyl-[acyl-carrier protein] => 13-methyl-3-oxo-tetra-decanoyl-ACP + acyl carrier protein + CO2  (cytosol)
   Genes: EC3431_RS15930 and EC3431_RS15910

20. 13-methyl-3-oxo-tetra-decanoyl-ACPNADP+ oxidoreductase, EC 1.1.1.100
   13-methyl-3-oxo-tetra-decanoyl-ACP + H+ + NADPH <=> 13-methyl-3-hydroxy-tetra-decanoyl-ACP + NADP+  (cytosol)
   Genes: EC3431_RS15920 or EC3431_RS12375

21. 13-methyl-3-hydroxy-tetra-decanoyl-ACP hydro-lyase, EC 4.2.1.59
   13-methyl-3-hydroxy-tetra-decanoyl-ACP => 13-methyl-trans-tetra-dec-2-enoyl-ACP + H2O  (cytosol)

22. 13-methyl-trans-tetra-dec-2-enoyl-ACPNAD+ oxidoreductase (A-specific), EC 1.3.1.9
   13-methyl-trans-tetra-dec-2-enoyl-ACP + H+ + NADH => 13-methyl-tetra-decanoyl-ACP + NAD+  (cytosol)
   Genes: EC3431_RS20920

23. 13-methyl-tetra-decanoyl-ACPmalonyl-[acyl-carrier-protein] C-acyltransferase (decarboxylating), EC 2.3.1.41
   13-methyl-tetra-decanoyl-ACP + H+ + Malonyl-[acyl-carrier protein] => 15-methyl-3-oxo-hexa-decanoyl-ACP + acyl carrier protein + CO2  (cytosol)
   Genes: EC3431_RS15910 and EC3431_RS15930

24. 15-methyl-3-oxo-hexa-decanoyl-ACPNADP+ oxidoreductase, EC 1.1.1.100
   15-methyl-3-oxo-hexa-decanoyl-ACP + H+ + NADPH <=> 15-methyl-3-hydroxy-hexa-decanoyl-ACP + NADP+  (cytosol)
   Genes: EC3431_RS12375 or EC3431_RS15920

25. 15-methyl-3-hydroxy-hexa-decanoyl-ACP hydro-lyase, EC 4.2.1.59
   15-methyl-3-hydroxy-hexa-decanoyl-ACP => 15-methyl-trans-hexa-dec-2-enoyl-ACP + H2O  (cytosol)

26. 15-methyl-trans-hexa-dec-2-enoyl-ACPNAD+ oxidoreductase (A-specific), EC 1.3.1.9
   15-methyl-trans-hexa-dec-2-enoyl-ACP + H+ + NADH => 15-methyl-hexa-decanoyl-ACP + NAD+  (cytosol)
   Genes: EC3431_RS20920

27. 4-methyl-3-oxo-hexanoyl-ACPmalonyl-[acyl-carrier-protein] C-acyltransferase (decarboxylating), EC 2.3.1.41
   2-methylbutanoyl-ACP,2-methylbutyryl-ACP + H+ + Malonyl-[acyl-carrier protein] => 4-methyl-3-oxo-hexanoyl-ACP + acyl carrier protein + CO2  (cytosol)
   Genes: EC3431_RS15930 and EC3431_RS15910

28. 4-methyl-3-oxo-hexanoyl-ACPNADP+ oxidoreductase, EC 1.1.1.100
   4-methyl-3-oxo-hexanoyl-ACP + H+ + NADPH <=> 4-methyl-3-hydroxy-hexanoyl-ACP + NADP+  (cytosol)
   Genes: EC3431_RS15920 or EC3431_RS12375

29. 4-methyl-3-hydroxy-hexanoyl-ACP hydro-lyase, EC 4.2.1.59
   4-methyl-3-hydroxy-hexanoyl-ACP => 4-methyl-trans-hex-2-enoyl-ACP + H2O  (cytosol)

30. 4-methyl-trans-hex-2-enoyl-ACPNAD+ oxidoreductase (A-specific), EC 1.3.1.9
   4-methyl-trans-hex-2-enoyl-ACP + H+ + NADH => 4-methyl-hexanoyl-ACP + NAD+  (cytosol)
   Genes: EC3431_RS20920

31. 4-methyl-hexanoyl-ACPmalonyl-[acyl-carrier-protein] C-acyltransferase (decarboxylating), EC 2.3.1.41
   4-methyl-hexanoyl-ACP + H+ + Malonyl-[acyl-carrier protein] => 6-methyl-3-oxo-octanoyl-ACP + acyl carrier protein + CO2  (cytosol)
   Genes: EC3431_RS15910 and EC3431_RS15930

32. 6-methyl-3-oxo-octanoyl-ACPNADP+ oxidoreductase, EC 1.1.1.100
   6-methyl-3-oxo-octanoyl-ACP + H+ + NADPH <=> 6-methyl-3-hydroxy-octanoyl-ACP + NADP+  (cytosol)
   Genes: EC3431_RS12375 or EC3431_RS15920

33. 6-methyl-3-hydroxy-octanoyl-ACP hydro-lyase, EC 4.2.1.59
   6-methyl-3-hydroxy-octanoyl-ACP => 6-methyl-trans-oct-2-enoyl-ACP + H2O  (cytosol)

34. 6-methyl-trans-oct-2-enoyl-ACPNAD+ oxidoreductase (A-specific), EC 1.3.1.9
   6-methyl-trans-oct-2-enoyl-ACP + H+ + NADH => 6-methyl-octanoyl-ACP + NAD+  (cytosol)
   Genes: EC3431_RS20920

35. 6-methyl-octanoyl-ACPmalonyl-[acyl-carrier-protein] C-acyltransferase (decarboxylating), EC 2.3.1.41
   6-methyl-octanoyl-ACP + H+ + Malonyl-[acyl-carrier protein] => 8-methyl-3-oxo-decanoyl-ACP + acyl carrier protein + CO2  (cytosol)
   Genes: EC3431_RS15910 and EC3431_RS15930

36. 8-methyl-3-oxo-decanoyl-ACPNADP+ oxidoreductase, EC 1.1.1.100
   8-methyl-3-oxo-decanoyl-ACP + H+ + NADPH <=> 8-methyl-3-hydroxy-decanoyl-ACP + NADP+  (cytosol)
   Genes: EC3431_RS12375 or EC3431_RS15920

37. 8-methyl-3-hydroxy-decanoyl-ACP hydro-lyase, EC 4.2.1.59
   8-methyl-3-hydroxy-decanoyl-ACP => 8-methyl-trans-dec-2-enoyl-ACP + H2O  (cytosol)

38. 8-methyl-trans-dec-2-enoyl-ACPNAD+ oxidoreductase (A-specific), EC 1.3.1.9
   8-methyl-trans-dec-2-enoyl-ACP + H+ + NADH => 8-methyl-decanoyl-ACP + NAD+  (cytosol)
   Genes: EC3431_RS20920

39. 8-methyl-decanoyl-ACPmalonyl-[acyl-carrier-protein] C-acyltransferase (decarboxylating), EC 2.3.1.41
   8-methyl-decanoyl-ACP + H+ + Malonyl-[acyl-carrier protein] => 10-methyl-3-oxo-dodecanoyl-ACP + acyl carrier protein + CO2  (cytosol)
   Genes: EC3431_RS15930 and EC3431_RS15910

40. 10-methyl-3-oxo-dodecanoyl-ACPNADP+ oxidoreductase, EC 1.1.1.100
   10-methyl-3-oxo-dodecanoyl-ACP + H+ + NADPH <=> 10-methyl-3-hydroxy-dodecanoyl-ACP + NADP+  (cytosol)
   Genes: EC3431_RS12375 or EC3431_RS15920

41. 10-methyl-3-hydroxy-dodecanoyl-ACP hydro-lyase, EC 4.2.1.59
   10-methyl-3-hydroxy-dodecanoyl-ACP => 10-methyl-trans-dodec-2-enoyl-ACP + H2O  (cytosol)

42. 10-methyl-trans-dodec-2-enoyl-ACPNAD+ oxidoreductase (A-specific), EC 1.3.1.9
   10-methyl-trans-dodec-2-enoyl-ACP + H+ + NADH => 10-methyl-dodecanoyl-ACP + NAD+  (cytosol)
   Genes: EC3431_RS20920

43. 10-methyl-dodecanoyl-ACPmalonyl-[acyl-carrier-protein] C-acyltransferase (decarboxylating), EC 2.3.1.41
   10-methyl-dodecanoyl-ACP + H+ + Malonyl-[acyl-carrier protein] => 12-methyl-3-oxo-tetra-decanoyl-ACP + acyl carrier protein + CO2  (cytosol)
   Genes: EC3431_RS15930 and EC3431_RS15910

44. 12-methyl-3-oxo-tetra-decanoyl-ACPNADP+ oxidoreductase, EC 1.1.1.100
   12-methyl-3-oxo-tetra-decanoyl-ACP + H+ + NADPH <=> 12-methyl-3-hydroxy-tetra-decanoyl-ACP + NADP+  (cytosol)
   Genes: EC3431_RS12375 or EC3431_RS15920

45. 12-methyl-3-hydroxy-tetra-decanoyl-ACP hydro-lyase, EC 4.2.1.59
   12-methyl-3-hydroxy-tetra-decanoyl-ACP => 12-methyl-trans-tetra-dec-2-enoyl-ACP + H2O  (cytosol)

46. 12-methyl-trans-tetra-dec-2-enoyl-ACPNAD+ oxidoreductase (A-specific), EC 1.3.1.9
   12-methyl-trans-tetra-dec-2-enoyl-ACP + H+ + NADH => 12-methyl-tetra-decanoyl-ACP + NAD+  (cytosol)
   Genes: EC3431_RS20920

47. 12-methyl-tetra-decanoyl-ACPmalonyl-[acyl-carrier-protein] C-acyltransferase (decarboxylating), EC 2.3.1.41
   12-methyl-tetra-decanoyl-ACP + H+ + Malonyl-[acyl-carrier protein] => 14-methyl-3-oxo-hexa-decanoyl-ACP + acyl carrier protein + CO2  (cytosol)
   Genes: EC3431_RS15910 and EC3431_RS15930

48. 14-methyl-3-oxo-hexa-decanoyl-ACPNADP+ oxidoreductase, EC 1.1.1.100
   14-methyl-3-oxo-hexa-decanoyl-ACP + H+ + NADPH <=> 14-methyl-3-hydroxy-hexa-decanoyl-ACP + NADP+  (cytosol)
   Genes: EC3431_RS12375 or EC3431_RS15920

49. 14-methyl-3-hydroxy-hexa-decanoyl-ACP hydro-lyase, EC 4.2.1.59
   14-methyl-3-hydroxy-hexa-decanoyl-ACP => 14-methyl-trans-hexa-dec-2-enoyl-ACP + H2O  (cytosol)

50. 14-methyl-trans-hexa-dec-2-enoyl-ACPNAD+ oxidoreductase (A-specific), EC 1.3.1.9
   14-methyl-trans-hexa-dec-2-enoyl-ACP + H+ + NADH => 14-methyl-hexa-decanoyl-ACP + NAD+  (cytosol)
   Genes: EC3431_RS20920

51. 10-methyl-trans-undec-2-enoyl-ACPNAD+ oxidoreductase (A-specific), EC 1.3.1.9
   10-methyl-trans-undec-2-enoyl-ACP + H+ + NADH => 10-methyl-undecanoyl-ACP + NAD+  (cytosol)
   Genes: EC3431_RS20920

52. 10-methyl-undecanoyl-ACPmalonyl-[acyl-carrier-protein] C-acyltransferase (decarboxylating), EC 2.3.1.41
   10-methyl-undecanoyl-ACP + H+ + Malonyl-[acyl-carrier protein] => 12-methyl-3-oxo-tridecanoyl-ACP + acyl carrier protein + CO2  (cytosol)
   Genes: EC3431_RS15910 and EC3431_RS15930

53. 12-methyl-3-oxo-tridecanoyl-ACPNADP+ oxidoreductase, EC 1.1.1.100
   12-methyl-3-oxo-tridecanoyl-ACP + H+ + NADPH <=> 12-methyl-3-hydroxy-tridecanoyl-ACP + NADP+  (cytosol)
   Genes: EC3431_RS15920 or EC3431_RS12375

54. 12-methyl-trans-tridec-2-enoyl-ACPNAD+ oxidoreductase (A-specific), EC 1.3.1.9
   12-methyl-trans-tridec-2-enoyl-ACP + H+ + NADH => 12-methyl-tridecanoyl-ACP + NAD+  (cytosol)
   Genes: EC3431_RS20920

55. 12-methyl-tridecanoyl-ACPmalonyl-[acyl-carrier-protein] C-acyltransferase (decarboxylating), EC 2.3.1.41
   12-methyl-tridecanoyl-ACP + H+ + Malonyl-[acyl-carrier protein] => 14-methyl-3-oxo-pentadecanoyl-ACP + acyl carrier protein + CO2  (cytosol)
   Genes: EC3431_RS15910 and EC3431_RS15930

56. 14-methyl-3-oxo-pentadecanoyl-ACPNADP+ oxidoreductase, EC 1.1.1.100
   14-methyl-3-oxo-pentadecanoyl-ACP + H+ + NADPH <=> 14-methyl-3-hydroxy-pentadecanoyl-ACP + NADP+  (cytosol)
   Genes: EC3431_RS15920 or EC3431_RS12375

57. 14-methyl-trans-pentadec-2-enoyl-ACPNAD+ oxidoreductase (A-specific), EC 1.3.1.9
   14-methyl-trans-pentadec-2-enoyl-ACP + H+ + NADH => 14-methyl-pentadecanoyl-ACP + NAD+  (cytosol)
   Genes: EC3431_RS20920

58. 4-methyl-trans-pent-2-enoyl-ACPNAD+ oxidoreductase (A-specific), EC 1.3.1.9
   4-methyl-trans-pent-2-enoyl-ACP + H+ + NADH => 4-methyl-pentanoyl-ACP + NAD+  (cytosol)
   Genes: EC3431_RS20920

59. 4-methyl-pentanoyl-ACPmalonyl-[acyl-carrier-protein] C-acyltransferase (decarboxylating), EC 2.3.1.41
   4-methyl-pentanoyl-ACP + H+ + Malonyl-[acyl-carrier protein] => 6-methyl-3-oxo-heptanoyl-ACP + acyl carrier protein + CO2  (cytosol)
   Genes: EC3431_RS15930 and EC3431_RS15910

60. 6-methyl-3-oxo-heptanoyl-ACPNADP+ oxidoreductase, EC 1.1.1.100
   6-methyl-3-oxo-heptanoyl-ACP + H+ + NADPH <=> 6-methyl-3-hydroxy-heptanoyl-ACP + NADP+  (cytosol)
   Genes: EC3431_RS12375 or EC3431_RS15920

61. 6-methyl-trans-hept-2-enoyl-ACPNAD+ oxidoreductase (A-specific), EC 1.3.1.9
   6-methyl-trans-hept-2-enoyl-ACP + H+ + NADH => 6-methyl-heptanoyl-ACP + NAD+  (cytosol)
   Genes: EC3431_RS20920

62. 6-methyl-heptanoyl-ACPmalonyl-[acyl-carrier-protein] C-acyltransferase (decarboxylating), EC 2.3.1.41
   6-methyl-heptanoyl-ACP + H+ + Malonyl-[acyl-carrier protein] => 8-methyl-3-oxo-nonanoyl-ACP + acyl carrier protein + CO2  (cytosol)
   Genes: EC3431_RS15930 and EC3431_RS15910

63. 8-methyl-3-oxo-nonanoyl-ACPNADP+ oxidoreductase, EC 1.1.1.100
   8-methyl-3-oxo-nonanoyl-ACP + H+ + NADPH <=> 8-methyl-3-hydroxy-nonanoyl-ACP + NADP+  (cytosol)
   Genes: EC3431_RS12375 or EC3431_RS15920

64. 8-methyl-trans-non-2-enoyl-ACPNAD+ oxidoreductase (A-specific), EC 1.3.1.9
   8-methyl-trans-non-2-enoyl-ACP + H+ + NADH => 8-methyl-nonanoyl-ACP + NAD+  (cytosol)
   Genes: EC3431_RS20920

65. 8-methyl-nonanoyl-ACPmalonyl-[acyl-carrier-protein] C-acyltransferase (decarboxylating), EC 2.3.1.41
   8-methyl-nonanoyl-ACP + H+ + Malonyl-[acyl-carrier protein] => 10-methyl-3-oxo-undecanoyl-ACP + acyl carrier protein + CO2  (cytosol)
   Genes: EC3431_RS15910 and EC3431_RS15930

66. 10-methyl-3-oxo-undecanoyl-ACPNADP+ oxidoreductase, EC 1.1.1.100
   10-methyl-3-oxo-undecanoyl-ACP + H+ + NADPH <=> 10-methyl-3-hydroxy-undecanoyl-ACP + NADP+  (cytosol)
   Genes: EC3431_RS12375 or EC3431_RS15920

67. 3-hydroxyacyl-CoA dehydratase (3-hydroxyisobutyryl-CoA), EC 4.2.1.17
   2-Methylprop-2-enoyl-CoA + H2O => (S)-3-Hydroxyisobutyryl-CoA  (cytosol)
   Genes: EC3431_RS18175 or EC3431_RS04510

68. 3-hydroxyacyl-CoA ((R)-3-hydroxybutanoyl-CoA), EC 4.2.1.55
   (R)-3-hydroxybutanoyl-CoA(4-) <=> crotonoyl-CoA(4-) + H2O  (cytosol)
   Genes: EC3431_RS12385

69. 3-hydroxyacyl-CoA dehydratase (3-hydroxybutanoyl-CoA), EC 4.2.1.17
   (S)-3-hydroxybutanoyl-CoA(4-) <=> crotonoyl-CoA(4-) + H2O  (cytosol)
   Genes: EC3431_RS18175 or EC3431_RS04510

70. 2-Methylprop-2-enoyl-CoA (2-Methylbut-2-enoyl-CoA), EC 4.2.1.17
   2-methylcrotonoyl-CoA(4-) + H2O <=> (2S,3S)-3-hydroxy-2-methylbutanoyl-CoA(4-)  (cytosol)
   Genes: EC3431_RS04510 or EC3431_RS18175

71. 3-hydroxyacyl-CoA dehydrogenase (2-Methylacetoacetyl-CoA), EC 1.1.1.35
   (2S,3S)-3-hydroxy-2-methylbutanoyl-CoA(4-) + NAD+ <=> 2-methylacetoacetyl-CoA(4-) + H+ + NADH  (cytosol)
   Genes: (unknown gene and (EC3431_RS18175 or EC3431_RS04510)) or (EC3431_RS04510 or EC3431_RS18175)

72. Fatty-Acid- Coenzyme A Ligase (Tetradecanoate), EC 6.2.1.3
   ATP + CoA + tetradecanoate (n-C14:0) => AMP + Diphosphate + Tetradecanoyl-CoA (n-C14:0CoA)  (cytosol)
   Genes: EC3431_RS0124890 or WP_001295492.1

73. C160 Fatty Acid Activation, EC 6.2.1.3
   ATP + CoA + Hexadecanoate (n-C16:0) => AMP + Palmitoyl-CoA (n-C16:0CoA) + Diphosphate  (cytosol)
   Genes: WP_001295492.1 or EC3431_RS0124890

74. Fatty-Acid- Coenzyme A Ligase (Hexadecenoate)
   ATP + CoA + Hexadecenoate (n-C16:1) <=> AMP + Hexadecenoyl-CoA (n-C16:1CoA) + Diphosphate  (cytosol)
   Genes: WP_001295492.1 or EC3431_RS0124890

75. C180 Fatty Acid Activation, EC 6.2.1.3
   ATP + CoA + octadecanoate (n-C18:0) => AMP + Diphosphate + Stearoyl-CoA (n-C18:0CoA)  (cytosol)
   Genes: EC3431_RS0124890 or WP_001295492.1

76. C181 Fatty Acid Activation, EC 6.2.1.3
   ATP + CoA + octadecenoate (n-C18:1) => AMP + Octadecenoyl-CoA (n-C18:1CoA) + Diphosphate  (cytosol)
   Genes: EC3431_RS0124890 or WP_001295492.1

77. fatty-acid--CoA ligase (ANTEISO15), EC 6.2.1.3
   ATP + CoA + Fatty acid (Anteiso-C15:0) <=> fa4coa,Anteiso-C15:0 CoA Anteisopentadecanoyl-CoA + AMP + Diphosphate  (cytosol)
   Genes: EC3431_RS0124890 or WP_001295492.1

78. fatty-acid--CoA ligase (ANTEISO17), EC 6.2.1.3
   ATP + CoA + Fatty acid (Anteiso-C17:0) <=> fa12coa,Anteiso-C17:0 CoA Anteisoheptadecanoyl-CoA + AMP + Diphosphate  (cytosol)
   Genes: WP_001295492.1 or EC3431_RS0124890

79. fatty-acid--CoA ligase (ISO14), EC 6.2.1.3
   ATP + CoA + Fatty acid (Iso-C14:0) <=> AMP + fa1coa,Iso-C14:0 CoA Isotetradecanoyl-CoA + Diphosphate  (cytosol)
   Genes: EC3431_RS0124890 or WP_001295492.1

80. fatty-acid--CoA ligase (ISO15), EC 6.2.1.3
   ATP + CoA + Fatty acid (Iso-C15:0) <=> AMP + fa3coa,Iso-C15:0 CoA Isopentadecanoyl-CoA + Diphosphate  (cytosol)
   Genes: WP_001295492.1 or EC3431_RS0124890

81. fatty-acid--CoA ligase (ISO16), EC 6.2.1.3
   ATP + CoA + Fatty acid (iso-C16:0) <=> AMP + fa6coa,Iso-C16:0 CoA Isohexadecanoyl-CoA + Diphosphate  (cytosol)
   Genes: WP_001295492.1 or EC3431_RS0124890

82. fatty-acid--CoA ligase (ISO17), EC 6.2.1.3
   ATP + CoA + Fatty acid (Iso-C17:0) <=> AMP + fa11coa, Iso-C17:0 CoA Isoheptadecanoyl-CoA + Diphosphate  (cytosol)
   Genes: EC3431_RS0124890 or WP_001295492.1

83. 3-hydroxyacyl-CoA dehydrogenase (acetoacetyl-CoA), EC 1.1.1.35
   Acetoacetyl-CoA + H+ + NADH <=> (S)-3-hydroxybutanoyl-CoA(4-) + NAD+  (cytosol)
   Genes: (unknown gene and (EC3431_RS18175 or EC3431_RS04510)) or (EC3431_RS04510 or EC3431_RS18175)

84. 3-hydroxyacyl-CoA dehydrogenase (3-oxohexanoyl-CoA), EC 1.1.1.35
   3-Oxohexanoyl-CoA + H+ + NADH <=> (S)-3-Hydroxyhexanoyl-CoA + NAD+  (cytosol)
   Genes: (unknown gene and (EC3431_RS18175 or EC3431_RS04510)) or (EC3431_RS18175 or EC3431_RS04510)

85. 3-hydroxyacyl-CoA dehydrogenase (3-oxooctanoyl-CoA), EC 1.1.1.35
   3-Oxooctanoyl-CoA + H+ + NADH <=> (S)-3-Hydroxyoctanoyl-CoA + NAD+  (cytosol)
   Genes: ((EC3431_RS18175 or EC3431_RS04510) and unknown gene) or (EC3431_RS18175 or EC3431_RS04510)

86. 3-hydroxyacyl-CoA dehydratase (3-hydroxyoctanoyl-CoA), EC 4.2.1.17
   (S)-3-Hydroxyoctanoyl-CoA <=> H2O + trans-Oct-2-enoyl-CoA  (cytosol)
   Genes: EC3431_RS04510 or EC3431_RS18175

87. 3-hydroxyacyl-CoA dehydrogenase (3-oxodecanoyl-CoA), EC 1.1.1.35
   3-Oxodecanoyl-CoA + H+ + NADH <=> (S)-3-Hydroxydecanoyl-CoA + NAD+  (cytosol)
   Genes: (unknown gene and (EC3431_RS18175 or EC3431_RS04510)) or (EC3431_RS18175 or EC3431_RS04510)

88. 3-hydroxyacyl-CoA dehydratase (3-hydroxydecanoyl-CoA), EC 4.2.1.17
   (S)-3-Hydroxydecanoyl-CoA <=> trans-Dec-2-enoyl-CoA + H2O  (cytosol)
   Genes: EC3431_RS18175 or EC3431_RS04510

89. 3-hydroxyacyl-CoA dehydrogenase (3-oxododecanoyl-CoA), EC 1.1.1.35
   3-Oxododecanoyl-CoA + H+ + NADH <=> (S)-3-Hydroxydodecanoyl-CoA + NAD+  (cytosol)
   Genes: ((EC3431_RS18175 or EC3431_RS04510) and unknown gene) or (EC3431_RS04510 or EC3431_RS18175)

90. 3-hydroxyacyl-CoA dehydratase (3-hydroxydodecanoyl-CoA), EC 4.2.1.17
   (S)-3-Hydroxydodecanoyl-CoA <=> trans-Dodec-2-enoyl-CoA + H2O  (cytosol)
   Genes: EC3431_RS04510 or EC3431_RS18175

91. 3-hydroxyacyl-CoA dehydrogenase (3-oxotetradecanoyl-CoA), EC 1.1.1.35
   3-Oxotetradecanoyl-CoA + H+ + NADH <=> (S)-3-Hydroxytetradecanoyl-CoA + NAD+  (cytosol)
   Genes: (unknown gene and (EC3431_RS04510 or EC3431_RS18175)) or (EC3431_RS18175 or EC3431_RS04510)

92. 3-hydroxyacyl-CoA dehydratase (3-hydroxytetradecanoyl-CoA), EC 4.2.1.17
   (S)-3-Hydroxytetradecanoyl-CoA <=> H2O + trans-Tetradec-2-enoyl-CoA  (cytosol)
   Genes: EC3431_RS18175 or EC3431_RS04510

93. 3-hydroxyacyl-CoA dehydrogenase (3-oxohexadecanoyl-CoA), EC 1.1.1.35
   3-oxopalmitoyl-CoA(4-) + H+ + NADH <=> (S)-3-Hydroxyhexadecanoyl-CoA + NAD+  (cytosol)
   Genes: ((EC3431_RS18175 or EC3431_RS04510) and unknown gene) or (EC3431_RS04510 or EC3431_RS18175)

94. 3-hydroxyacyl-CoA dehydratase (3-hydroxyhexadecanoyl-CoA), EC 4.2.1.17
   (S)-3-Hydroxyhexadecanoyl-CoA <=> H2O + trans-Hexadec-2-enoyl-CoA  (cytosol)
   Genes: EC3431_RS04510 or EC3431_RS18175

95. 3-hydroxyadipyl-CoA dehydrogenase (NADH), EC 1.1.1.35
   (3S)-3-Hydroxyadipyl-CoA + NAD+ => H+ + NADH + 3-Oxoadipyl-CoA  (cytosol)
   Genes: ((EC3431_RS04510 or EC3431_RS18175) and unknown gene) or (EC3431_RS04510 or EC3431_RS18175)

96. beta-ketoacyl-ACP synthase, EC 2.3.1.41
   Acetyl-ACP + H+ + Malonyl-[acyl-carrier protein] => acyl carrier protein + Acetoacetyl-ACP + CO2  (cytosol)
   Genes: (EC3431_RS15910 and EC3431_RS15930) or EC3431_RS04595

97. 3-oxoacyl-[acyl-carrier-protein] reductase (n-C4:0), EC 1.1.1.100
   Acetoacetyl-ACP + H+ + NADPH <=> (3R)-3-Hydroxyacyl-[acyl-carrier protein] + NADP+  (cytosol)
   Genes: EC3431_RS12375 or EC3431_RS15920

98. 3-hydroxyacyl-[acyl-carrier-protein] dehydratase (n-C4:0), EC 4.2.1.59
   (3R)-3-Hydroxyacyl-[acyl-carrier protein] => But-2-enoyl-[acyl-carrier protein] + H2O  (cytosol)

99. enoyl-[acyl-carrier-protein] reductase (NADH) (n-C4:0), EC 1.3.1.9
   But-2-enoyl-[acyl-carrier protein] + H+ + NADH => Butyryl-ACP (n-C4:0ACP) + NAD+  (cytosol)
   Genes: EC3431_RS20920

100. 3-oxoacyl-[acyl-carrier-protein] synthase (n-C6:0), EC 2.3.1.41
   Butyryl-ACP (n-C4:0ACP) + H+ + Malonyl-[acyl-carrier protein] => 3-Oxohexanoyl-[acyl-carrier protein] + acyl carrier protein + CO2  (cytosol)
   Genes: (EC3431_RS15910 and EC3431_RS15930) or EC3431_RS04595

101. 3-oxoacyl-[acyl-carrier-protein] reductase (n-C6:0), EC 1.1.1.100
   3-Oxohexanoyl-[acyl-carrier protein] + H+ + NADPH <=> (R)-3-Hydroxyhexanoyl-[acyl-carrier protein] + NADP+  (cytosol)
   Genes: EC3431_RS15920 or EC3431_RS12375

102. 3-hydroxyacyl-[acyl-carrier-protein] dehydratase (n-C6:0), EC 4.2.1.59
   (R)-3-Hydroxyhexanoyl-[acyl-carrier protein] => H2O + trans-Hex-2-enoyl-[acyl-carrier protein]  (cytosol)

103. enoyl-[acyl-carrier-protein] reductase (NADH) (n-C6:0), EC 1.3.1.9
   H+ + NADH + trans-Hex-2-enoyl-[acyl-carrier protein] => Hexanoyl-ACP (n-C6:0ACP) + NAD+  (cytosol)
   Genes: EC3431_RS20920

104. 3-oxoacyl-[acyl-carrier-protein] synthase (n-C8:0), EC 2.3.1.41
   H+ + Hexanoyl-ACP (n-C6:0ACP) + Malonyl-[acyl-carrier protein] => 3-Oxooctanoyl-[acyl-carrier protein] + acyl carrier protein + CO2  (cytosol)
   Genes: (EC3431_RS15910 and EC3431_RS15930) or EC3431_RS04595

105. 3-oxoacyl-[acyl-carrier-protein] reductase (n-C8:0), EC 1.1.1.100
   3-Oxooctanoyl-[acyl-carrier protein] + H+ + NADPH <=> (R)-3-Hydroxyoctanoyl-[acyl-carrier protein] + NADP+  (cytosol)
   Genes: EC3431_RS12375 or EC3431_RS15920

106. 3-hydroxyacyl-[acyl-carrier-protein] dehydratase (n-C8:0), EC 4.2.1.59
   (R)-3-Hydroxyoctanoyl-[acyl-carrier protein] => H2O + trans-Oct-2-enoyl-[acyl-carrier protein]  (cytosol)

107. enoyl-[acyl-carrier-protein] reductase (NADH) (n-C8:0), EC 1.3.1.9
   H+ + NADH + trans-Oct-2-enoyl-[acyl-carrier protein] => NAD+ + Octanoyl-ACP (n-C8:0ACP)  (cytosol)
   Genes: EC3431_RS20920

108. 3-oxoacyl-[acyl-carrier-protein] synthase (n-C10:0), EC 2.3.1.41
   H+ + Malonyl-[acyl-carrier protein] + Octanoyl-ACP (n-C8:0ACP) => 3-Oxodecanoyl-[acyl-carrier protein] + acyl carrier protein + CO2  (cytosol)
   Genes: (EC3431_RS15910 and EC3431_RS15930) or EC3431_RS04595

109. 3-oxoacyl-[acyl-carrier-protein] reductase (n-C10:0), EC 1.1.1.100
   3-Oxodecanoyl-[acyl-carrier protein] + H+ + NADPH <=> (R)-3-Hydroxydecanoyl-[acyl-carrier protein] + NADP+  (cytosol)
   Genes: EC3431_RS15920 or EC3431_RS12375

110. 3-hydroxyacyl-[acyl-carrier-protein] dehydratase (n-C10:0), EC 4.2.1.59
   (R)-3-Hydroxydecanoyl-[acyl-carrier protein] => H2O + trans-Dec-2-enoyl-[acyl-carrier protein]  (cytosol)

111. enoyl-[acyl-carrier-protein] reductase (NADH) (n-C10:0), EC 1.3.1.9
   H+ + NADH + trans-Dec-2-enoyl-[acyl-carrier protein] => Decanoyl-ACP (n-C10:0ACP) + NAD+  (cytosol)
   Genes: EC3431_RS20920

112. 3-oxoacyl-[acyl-carrier-protein] synthase (n-C12:0), EC 2.3.1.41
   Decanoyl-ACP (n-C10:0ACP) + H+ + Malonyl-[acyl-carrier protein] => 3-Oxododecanoyl-[acyl-carrier protein] + acyl carrier protein + CO2  (cytosol)
   Genes: (EC3431_RS15910 and EC3431_RS15930) or EC3431_RS04595

113. 3-oxoacyl-[acyl-carrier-protein] reductase (n-C12:0), EC 1.1.1.100
   3-Oxododecanoyl-[acyl-carrier protein] + H+ + NADPH <=> (R)-3-Hydroxydodecanoyl-[acyl-carrier protein] + NADP+  (cytosol)
   Genes: EC3431_RS12375 or EC3431_RS15920

114. 3-hydroxyacyl-[acyl-carrier-protein] dehydratase (n-C12:0), EC 4.2.1.59
   (R)-3-Hydroxydodecanoyl-[acyl-carrier protein] => H2O + trans-Dodec-2-enoyl-[acyl-carrier protein]  (cytosol)

115. enoyl-[acyl-carrier-protein] reductase (NADH) (n-C12:0), EC 1.3.1.9
   H+ + NADH + trans-Dodec-2-enoyl-[acyl-carrier protein] => Dodecanoyl-ACP (n-C12:0ACP) + NAD+  (cytosol)
   Genes: EC3431_RS20920

116. 3-oxoacyl-[acyl-carrier-protein] synthase (n-C14:0), EC 2.3.1.41
   Dodecanoyl-ACP (n-C12:0ACP) + H+ + Malonyl-[acyl-carrier protein] => 3-Oxotetradecanoyl-[acyl-carrier protein] + acyl carrier protein + CO2  (cytosol)
   Genes: (EC3431_RS15930 and EC3431_RS15910) or EC3431_RS04595

117. 3-oxoacyl-[acyl-carrier-protein] reductase (n-C14:0), EC 1.1.1.100
   3-Oxotetradecanoyl-[acyl-carrier protein] + H+ + NADPH <=> (R)-3-Hydroxytetradecanoyl-[acyl-carrier protein] + NADP+  (cytosol)
   Genes: EC3431_RS15920 or EC3431_RS12375

118. 3-hydroxyacyl-[acyl-carrier-protein] dehydratase (n-C14:0), EC 4.2.1.59
   (R)-3-Hydroxytetradecanoyl-[acyl-carrier protein] => H2O + trans-Tetradec-2-enoyl-[acyl-carrier protein]  (cytosol)

119. enoyl-[acyl-carrier-protein] reductase (NADH) (n-C14:0), EC 1.3.1.9
   H+ + NADH + trans-Tetradec-2-enoyl-[acyl-carrier protein] => Myristoyl-ACP (n-C14:0ACP) + NAD+  (cytosol)
   Genes: EC3431_RS20920

120. 3-oxoacyl-[acyl-carrier-protein] synthase (n-C16:0), EC 2.3.1.41
   H+ + Malonyl-[acyl-carrier protein] + Myristoyl-ACP (n-C14:0ACP) => 3-Oxohexadecanoyl-[acyl-carrier protein] + acyl carrier protein + CO2  (cytosol)
   Genes: (EC3431_RS15910 and EC3431_RS15930) or EC3431_RS04595

121. 3-oxoacyl-[acyl-carrier-protein] reductase (n-C16:0), EC 1.1.1.100
   3-Oxohexadecanoyl-[acyl-carrier protein] + H+ + NADPH <=> R-3-hydroxypalmitoyl-[acyl-carrier protein] + NADP+  (cytosol)
   Genes: EC3431_RS12375 or EC3431_RS15920

122. 3-hydroxyacyl-[acyl-carrier-protein] dehydratase (n-C16:0), EC 4.2.1.59
   R-3-hydroxypalmitoyl-[acyl-carrier protein] => H2O + trans-Hexadec-2-enoyl-[acyl-carrier protein]  (cytosol)

123. enoyl-[acyl-carrier-protein] reductase (NADH) (n-C16:0), EC 1.3.1.9
   H+ + NADH + trans-Hexadec-2-enoyl-[acyl-carrier protein] => NAD+ + Palmitoyl-ACP (n-C16:0ACP)  (cytosol)
   Genes: EC3431_RS20920

124. 3-oxoacyl-[acyl-carrier-protein] synthase (n-C18:0), EC 2.3.1.41
   H+ + Malonyl-[acyl-carrier protein] + Palmitoyl-ACP (n-C16:0ACP) => 3-Oxooctadecanoyl-[acyl-carrier protein] + acyl carrier protein + CO2  (cytosol)
   Genes: EC3431_RS15910 and EC3431_RS15930

125. 3-oxoacyl-[acyl-carrier-protein] reductase (n-C18:0), EC 1.1.1.100
   3-Oxooctadecanoyl-[acyl-carrier protein] + H+ + NADPH <=> (R)-3-Hydroxyoctadecanoyl-[acyl-carrier protein] + NADP+  (cytosol)
   Genes: EC3431_RS15920 or EC3431_RS12375

126. 3-hydroxyacyl-[acyl-carrier-protein] dehydratase (n-C18:0), EC 4.2.1.59
   (R)-3-Hydroxyoctadecanoyl-[acyl-carrier protein] => H2O + trans-octadec-2-enoyl-[acyl-carrier protein]  (cytosol)

127. enoyl-[acyl-carrier-protein] reductase (NADH) (n-C18:0), EC 1.3.1.9
   H+ + NADH + trans-octadec-2-enoyl-[acyl-carrier protein] => NAD+ + Octadecanoyl-ACP (n-C18:0ACP)  (cytosol)
   Genes: EC3431_RS20920

128. Palmitoyl Coenzyme A Hydrolase
   docosanoylcoa + H2O <=> CoA + Behenic acid + H+  (cytosol)
   Genes: EC3431_RS08860

129. Palmitoyl Coenzyme A Hydrolase, EC 3.1.2.2
   H2O + tetracosanoyl-CoA (n-C24:0CoA) <=> CoA + H+ + lignocerate  (cytosol)
   Genes: EC3431_RS08860

130. RE3237
   H2O + nervonyl coenzyme A <=> CoA + H+ + nervonate  (cytosol)
   Genes: EC3431_RS08860

131. RE3238
   11-cis-eicosenoyl-CoA + H2O <=> Eicosenoic acid + CoA + H+  (cytosol)
   Genes: EC3431_RS08860

132. RE3239
   cis-13-docosenoyl-CoA + H2O <=> CoA + docosenoic acid (C22:1) + H+  (cytosol)
   Genes: EC3431_RS08860